Fatty acid elongation (even-chain) in Homo sapiens
Subsystem of blankName (saracardoso/Metabolic_Models), a genome-scale metabolic model of Homo sapiens. It holds 20 reactions and 15 genes.

- H+ + malonyl-CoA + palmitoyl-CoA => 3-oxooctadecanoyl-CoA + CO2 + CoA in the cytosol. MAR02190 (EC 2.3.1.199), encoded by ELOVL5 or ELOVL1 or ELOVL4 or ELOVL3 or ELOVL7 or ELOVL6 or ELOVL2. PMID 16564093, 19505953, 17583696, 12032166, 11567032. KEGG R07758; MetaNetX MNXR124433.
- 3-oxooctadecanoyl-CoA + H+ + NADPH => 3-hydroxyoctadecanoyl-CoA + NADP+ in the cytosol. MAR02191 (EC 1.1.1.330), encoded by HSD17B12. PMID 10479480, 12482854. Rhea 35301, 35299; KEGG R07759; MetaNetX MNXR103465.
- 3-hydroxyoctadecanoyl-CoA => (2E)-octadecenoyl-CoA + H2O in the cytosol. MAR02193 (EC 4.2.1.134), encoded by HACD3 or HIGD2A or HACD1 or HACD4 or HACD2. PMID 16564093, 4379659. Rhea 35348, 35347; KEGG R07760.
- (2E)-octadecenoyl-CoA + H+ + NADPH => NADP+ + stearoyl-CoA in the cytosol. MAR02194 (EC 1.3.1.93), encoded by TECR or TECRL. PMID 12482854, 10479480. KEGG R07761; MetaNetX MNXR97895.
- H+ + malonyl-CoA + stearoyl-CoA => 3-oxoeicosanoyl-CoA + CO2 + CoA in the cytosol. MAR02201 (EC 2.3.1.199), encoded by ELOVL5 or ELOVL1 or ELOVL4 or ELOVL3 or ELOVL7 or ELOVL6 or ELOVL2. PMID 10479480. MetaNetX MNXR103450.
- 3-oxoeicosanoyl-CoA + H+ + NADPH => 3-hydroxyeicosanoyl-CoA + NADP+ in the cytosol. MAR02202 (EC 1.1.1.330), encoded by HSD17B12. PMID 10479480. MetaNetX MNXR103451.
- 3-hydroxyeicosanoyl-CoA => (2E)-eicosenoyl-CoA + H2O in the cytosol. MAR02203 (EC 4.2.1.134), encoded by HACD3 or HIGD2A or HACD1 or HACD4 or HACD2. PMID 10479480. MetaNetX MNXR103452.
- (2E)-eicosenoyl-CoA + H+ + NADPH => eicosanoyl-CoA + NADP+ in the cytosol. MAR02204 (EC 1.3.1.93), encoded by TECR or TECRL. PMID 10479480. Rhea 39180, 39179; MetaNetX MNXR103453.
- eicosanoyl-CoA + H+ + malonyl-CoA => 3-oxodocosanoyl-CoA + CO2 + CoA in the cytosol. MAR02205 (EC 2.3.1.199), encoded by ELOVL5 or ELOVL1 or ELOVL4 or ELOVL3 or ELOVL7 or ELOVL6 or ELOVL2. PMID 10479480, 19826053. Rhea 35328, 35327; MetaNetX MNXR103454.
- 3-oxodocosanoyl-CoA + H+ + NADPH => 3-hydroxydocosanoyl-CoA + NADP+ in the cytosol. MAR02208 (EC 1.1.1.330), encoded by HSD17B12. PMID 10479480. Rhea 35345, 35343; MetaNetX MNXR103455.
- 3-hydroxydocosanoyl-CoA => (2E)-docosenoyl-CoA + H2O in the cytosol. MAR02209 (EC 4.2.1.134), encoded by HACD3 or HIGD2A or HACD1 or HACD4 or HACD2. PMID 10479480. MetaNetX MNXR103456.
- (2E)-docosenoyl-CoA + H+ + NADPH => docosanoyl-CoA + NADP+ in the cytosol. MAR02210 (EC 1.3.1.93), encoded by TECR or TECRL. PMID 10479480. Rhea 39192, 39191; MetaNetX MNXR103457.
- docosanoyl-CoA + H+ + malonyl-CoA => 3-oxotetracosanoyl-CoA + CO2 + CoA in the cytosol. MAR02211 (EC 2.3.1.199), encoded by ELOVL5 or ELOVL1 or ELOVL4 or ELOVL3 or ELOVL7 or ELOVL6 or ELOVL2. PMID 10479480. Rhea 36508, 36507; MetaNetX MNXR103458.
- 3-oxotetracosanoyl-CoA + H+ + NADPH => 3-hydroxytetracosanoyl-CoA + NADP+ in the cytosol. MAR02212 (EC 1.1.1.330), encoded by HSD17B12. PMID 10479480. MetaNetX MNXR103459.
- 3-hydroxytetracosanoyl-CoA => (2E)-tetracosenoyl-CoA + H2O in the cytosol. MAR02213 (EC 4.2.1.134), encoded by HACD3 or HIGD2A or HACD1 or HACD4 or HACD2. PMID 10479480. MetaNetX MNXR103460.
- (2E)-tetracosenoyl-CoA + H+ + NADPH => NADP+ + tetracosanoyl-CoA in the cytosol. MAR02214 (EC 1.3.1.93), encoded by TECR or TECRL. PMID 10479480. Rhea 39204, 39203; MetaNetX MNXR103461.
- H+ + malonyl-CoA + tetracosanoyl-CoA => 3-oxohexacosanoyl-CoA + CO2 + CoA in the cytosol. MAR02215 (EC 2.3.1.199), encoded by ELOVL5 or ELOVL1 or ELOVL4 or ELOVL3 or ELOVL7 or ELOVL6 or ELOVL2. PMID 18728184, 16036915. Rhea 36516, 36515.
- 3-oxohexacosanoyl-CoA + H+ + NADPH => 3-hydroxyhexacosanoyl-CoA + NADP+ in the cytosol. MAR02217 (EC 1.1.1.330), encoded by HSD17B12.
- 3-hydroxyhexacosanoyl-CoA => (2E)-hexacosenoyl-CoA + H2O in the cytosol. MAR02218 (EC 4.2.1.134), encoded by HACD3 or HIGD2A or HACD1 or HACD4 or HACD2.
- (2E)-hexacosenoyl-CoA + H+ + NADPH => hexacosanoyl-CoA + NADP+ in the cytosol. MAR02219 (EC 1.3.1.93), encoded by TECR or TECRL. Rhea 39216, 39215.

Genes: ELOVL5, ELOVL1, ELOVL4, ELOVL3, ELOVL7, ELOVL6, ELOVL2, HSD17B12, HACD3, HIGD2A, HACD1, HACD4, HACD2, TECR, TECRL